Gut microbiome atlas model msp_0166: alpha-Linolenic acid metabolism
Organism: Bifidobacterium longum (metagenomic species pangenome msp_0166)
3 reactions.
The model file names no subsystems; reactions are grouped by the subsystem or pathway that their identifiers have in BiGG, VMH, KEGG or MetaCyc, so a group may be only a fragment of its pathway.

reaction | equation | compartment | EC | gene rule | PMID
rxn07679 | H2O + trans-2-Enoyl-OPC8-CoA → 3-Hydroxy-OPC8-CoA | cytosol | 4.2.1.17, 4.2.1.74 | - | -
rxn07683 | H2O + trans-2-Enoyl-OPC6-CoA → 3-Hydroxy-OPC6-CoA | cytosol | 4.2.1.17, 4.2.1.74 | - | -
rxn07687 | H2O + trans-2-Enoyl-OPC4-CoA → 3-Hydroxy-OPC4-CoA | cytosol | 4.2.1.17, 4.2.1.74 | - | -